AAA028A23Balanced (celawson87/reverseEcology), a genome-scale metabolic model of an organism or community that the file does not name: subsystems with one or two reactions (part 1 of 2)

Threonine degradation|Glycine Biosynthesis
- L-Threonine ⇌ Acetaldehyde + Glycine in the cytoplasm. L-Threonine acetaldehyde-lyase (EC 4.1.2.5), encoded by kb|g.236164.CDS.569.

Arginine Biosynthesis extended|Arginine Biosynthesis
- L-Argininosuccinate ⇌ Fumarate + L-Arginine in the cytoplasm. N-(L-Argininosuccinate) arginie-lyase (EC 4.3.2.1), encoded by kb|g.236164.CDS.812.
- Acetyl-CoA + L-Glutamate → CoA + H+ + N-Acetyl-L-glutamate in the cytoplasm. Acetyl-CoA:L-glutamate N-acetyltransferase (EC 2.3.1.1), encoded by kb|g.236164.CDS.763.

Peptidoglycan Biosynthesis|UDP-N-acetylmuramate from Fructose-6-phosphate Biosynthesis|Sialic Acid Metabolism
- D-Glucosamine1-phosphate + Acetyl-CoA → CoA + H+ + N-Acetyl-D-glucosamine1-phosphate in the cytoplasm. Acetyl-CoA:D-glucosamine-1-phosphate N-acetyltransferase (EC 2.3.1.157, 2.3.1.4), encoded by kb|g.236164.CDS.271 and kb|g.236164.CDS.271.

Dehydrogenase complexes|Protein degradation
- H+ + H2O + met-L-ala-L ⇌ L-Methionine + L-Alanine in the cytoplasm. aminopeptidase, encoded by kb|g.236164.CDS.216 or kb|g.236164.CDS.310 or kb|g.236164.CDS.507.

Choline and Betaine Uptake and Betaine Biosynthesis
- H2O + Sarcosine + O2 → Glycine + Formaldehyde + H2O2 in the cytoplasm. Sarcosine:oxygen oxidoreductase (demethylating) (EC 1.5.3.1), encoded by unknown gene and (kb|g.236164.CDS.280 or kb|g.236164.CDS.755).

Acetyl-CoA fermentation to Butyrate|n-Phenylalkanoic acid degradation|Polyhydroxybutyrate metabolism
- (S)-3-Hydroxybutyryl-CoA ⇌ (R)-3-Hydroxybutanoyl-CoA in the cytoplasm. (S)-3-Hydroxybutanoyl-CoA 3-epimerase (EC 5.1.2.3), encoded by kb|g.236164.CDS.792.

Glyoxylate bypass
- NAD + L-Malate ⇌ H+ + NADH + Oxaloacetate in the cytoplasm. (S)-malate:NAD+ oxidoreductase (EC 1.1.1.37), encoded by kb|g.236164.CDS.180.

Menaquinone and Phylloquinone Biosynthesis|Siderophore enterobactin biosynthesis and ferric enterbactin transport
- Chorismate ⇌ Isochorismate in the cytoplasm. Chorismate hydroxymutase (EC 5.4.4.2, 5.4.99.6), encoded by kb|g.236164.CDS.707.

Proline, 4-hydroxyproline uptake and utilization|Arginine and Ornithine Degradation
- NAD + 2 H2O + 1-Pyrroline-5-carboxylate ⇌ H+ + NADH + L-Glutamate in the cytoplasm. L-1-Pyrroline-5-carboxylate:NAD+ oxidoreductase (EC 1.5.1.12), encoded by kb|g.236164.CDS.296.
- NAD + H2O + L-Glutamate5-semialdehyde → 2 H+ + NADH + L-Glutamate in the cytoplasm. L-Glutamate 5-semialdehyde:NAD+ oxidoreductase (EC 1.5.1.12), encoded by kb|g.236164.CDS.296.

Dehydrogenase complexes|Glycolysis and Gluconeogenesis, including Archaeal enzymes|Glycolysis and Gluconeogenesis|Entner-Doudoroff Pathway|Serine-glyoxylate cycle
- 2-Phospho-D-glycerate ⇌ H2O + Phosphoenolpyruvate in the cytoplasm. 2-Phospho-D-glycerate hydro-lyase (EC 4.2.1.11), encoded by kb|g.236164.CDS.262 or kb|g.236164.CDS.328.

Glycine and Serine Utilization|Serine Biosynthesis|Pyridoxin (Vitamin B6) Biosynthesis
- NAD + 3-Phosphoglycerate ⇌ H+ + NADH + 3-Phosphonooxypyruvate in the cytoplasm. 3-Phospho-D-glycerate:NAD+ 2-oxidoreductase (EC 1.1.1.95), encoded by kb|g.236164.CDS.711.

High affinity phosphate transporter and control of PHO regulon|P uptake (cyanobacteria)|Phosphate metabolism
- H2O [cytoplasm] + ATP [cytoplasm] + Phosphate [extracellular] ⇌ H+ [cytoplasm] + 2 Phosphate [cytoplasm] + ADP [cytoplasm]. Orthophosphate-ABC transport (EC 3.6.3.27, 3.A.1.7.-, 7.3.2.1), encoded by kb|g.236164.CDS.495 and kb|g.236164.CDS.493 and kb|g.236164.CDS.494 and kb|g.236164.CDS.496.

Quinolinic acid and its derivatives|YgfZ|Cobalt-zinc-cadmium resistance|NAD and NADP cofactor biosynthesis global|NAD regulation
- H+ + 2 H2O + Phosphate + Quinolinate → Iminoaspartate + Glycerone-phosphate in the cytoplasm. quinolinate synthase (EC 2.5.1.72), encoded by kb|g.236164.CDS.304.

Peptidoglycan Biosynthesis|Type IV pilus|Peptidoglycan Biosynthesis 2
- Peptidoglycan polymer (n-1 subunits) + Undecaprenyl-diphospho-N-acetylmuramoyl--N-acetylglucosamine-L-ala-D-glu-meso-2-6-diaminopimeloyl-D-ala-D-ala ⇌ Bactoprenyl diphosphate + Peptidoglycan polymer (n subunits) in the cytoplasm. Peptidoglycan subunit synthesis, encoded by kb|g.236164.CDS.768.

Inositol catabolism|Isobutyryl-CoA to Propionyl-CoA Module|Branched chain amino acid degradation regulons|Valine degradation
- CoA + NAD + 3-Oxo-2-methylpropanoate ⇌ NADH + CO2 + Propionyl-CoA in the cytoplasm. 2-Methyl-3-oxopropanoate:NAD+ oxidoreductase (CoA-propanoylating) (EC 1.2.1.27), encoded by kb|g.236164.CDS.137.

Glutamine, Glutamate, Aspartate and Asparagine Biosynthesis
- ATP + L-Glutamate + NH3 → H+ + Phosphate + ADP + L-Glutamine in the cytoplasm. L-Glutamate:ammonia ligase (ADP-forming) (EC 6.3.1.2), encoded by kb|g.236164.CDS.742.

Calvin-Benson cycle|Pentose phosphate pathway
- Sedoheptulose7-phosphate + Glyceraldehyde3-phosphate ⇌ D-Xylulose5-phosphate + ribose-5-phosphate in the cytoplasm. Sedoheptulose-7-phosphate:D-glyceraldehyde-3-phosphate (EC 2.2.1.1), encoded by kb|g.236164.CDS.554.
- D-fructose-6-phosphate + Glyceraldehyde3-phosphate ⇌ D-Xylulose5-phosphate + D-Erythrose4-phosphate in the cytoplasm. D-Fructose 6-phosphate:D-glyceraldehyde-3-phosphate glycolaldehyde (EC 2.2.1.1), encoded by kb|g.236164.CDS.554.

Purine conversions|Menaquinone Biosynthesis via Futalosine
- H+ + H2O + Deoxyadenosine → NH3 + Deoxyinosine in the cytoplasm. Deoxyadenosine aminohydrolase (EC 3.5.4.4), encoded by kb|g.236164.CDS.169.
- H+ + H2O + Adenosine → NH3 + Inosine in the cytoplasm. Adenosine aminohydrolase (EC 3.5.4.4), encoded by kb|g.236164.CDS.169.

NAD and NADP cofactor biosynthesis global
- NAD + TTP ⇌ NADP + dTDP in the cytoplasm. NAD kinase (dTTP) (EC 2.7.1.23), encoded by kb|g.236164.CDS.87.
- NAD + ATP ⇌ NADP + ADP in the cytoplasm. ATP:NAD+ 2'-phosphotransferase (EC 2.7.1.23), encoded by kb|g.236164.CDS.87.

Glycine and Serine Utilization|Glycine cleavage system|Photorespiration (oxidative C2 cycle)
- NAD + Dihydrolipolprotein ⇌ H+ + NADH + Lipoylprotein in the cytoplasm. dihydrolipoylprotein:NAD+ oxidoreductase (EC 1.8.1.4), encoded by (kb|g.236164.CDS.73 and unknown genes or (kb|g.236164.CDS.73 and kb|g.236164.CDS.67).
- Glycine + H+ + Lipoylprotein → CO2 + S-Aminomethyldihydrolipoylprotein in the cytoplasm. glycine:lipoylprotein oxidoreductase (decarboxylating and (EC 1.4.4.2), encoded by kb|g.236164.CDS.67.

De Novo Pyrimidine Synthesis
- L-Aspartate + Carbamoylphosphate → 2 H+ + Phosphate + N-Carbamoyl-L-aspartate in the cytoplasm. Carbamoyl-phosphate:L-aspartate carbamoyltransferase (EC 2.1.3.2), encoded by kb|g.236164.CDS.22.
- H+ + Orotidylic acid → CO2 + UMP in the cytoplasm. Orotidine-5'-phosphate carboxy-lyase (EC 4.1.1.23), encoded by kb|g.236164.CDS.28.

L-rhamnose utilization
- NAD + H2O + L-Lactaldehyde ⇌ 2 H+ + NADH + L-Lactate in the cytoplasm. (S)-lactaldehyde:NAD+ oxidoreductase (EC 1.2.1.21, 1.2.1.22), encoded by kb|g.236164.CDS.279.

Folate Biosynthesis|Folate Biosynthesis (Phoenix Copy)|pyrimidine conversions
- ATP + Deoxyuridine ⇌ ADP + dUMP in the cytoplasm. ATP:deoxyuridine 5'-phosphotransferase (EC 2.7.1.21), encoded by kb|g.236164.CDS.46.
- ATP + Thymidine ⇌ ADP + dTMP in the cytoplasm. ATP:thymidine 5'-phosphotransferase (EC 2.7.1.21), encoded by kb|g.236164.CDS.46.

Hexitol degradation|Calvin-Benson cycle|Formaldehyde assimilation: Ribulose monophosphate pathway|Glycolysis and Gluconeogenesis
- D-fructose-1,6-bisphosphate ⇌ Glycerone-phosphate + Glyceraldehyde3-phosphate in the cytoplasm. D-Fructose-1,6-bisphosphate D-glyceraldehyde-3-phosphate-lyase (EC 4.1.2.13), encoded by kb|g.236164.CDS.837.
- Sedoheptulose 1,7-bisphosphate ⇌ Glycerone-phosphate + D-Erythrose4-phosphate in the cytoplasm. Sedoheptulose 1,7-bisphosphate D-glyceraldehyde-3-phosphate-lyase (EC 4.1.2.13), encoded by kb|g.236164.CDS.837.

Hyperosmotic potassium uptake|Potassium homeostasis
- H+ [extracellular] + K+ [cytoplasm] ⇌ H+ [cytoplasm] + K+ [extracellular]. potassium transport out via proton antiport (EC 2.A.37.-.-), encoded by kb|g.236164.CDS.836.

Glycolysis and Gluconeogenesis, including Archaeal enzymes|Hexitol degradation|N-Acetyl-Galactosamine and Galactosamine Utilization|Glycolysis and Gluconeogenesis|D-Tagatose and Galactitol Utilization
- ATP + D-fructose-6-phosphate ⇌ ADP + D-fructose-1,6-bisphosphate in the cytoplasm. ATP:D-fructose-6-phosphate 1-phosphotransferase (EC 2.7.1.11), encoded by kb|g.236164.CDS.572.
- ATP + Sedoheptulose7-phosphate ⇌ ADP + Sedoheptulose 1,7-bisphosphate in the cytoplasm. ATP:Sedoheptulose 7-phosphate 1-phosphotransferase (EC 2.7.1.11), encoded by kb|g.236164.CDS.572.

Chorismate Synthesis|Phenylalanine and Tyrosine Branches from Chorismate
- NAD + Pretyrosine → NADH + CO2 + L-Tyrosine in the cytoplasm. L-arogenate:NAD+ oxidoreductase (EC 1.3.1.43, 1.3.1.79), encoded by kb|g.236164.CDS.76.
- NADP + Pretyrosine → NADPH + CO2 + L-Tyrosine in the cytoplasm. L-arogenate:NAD+ oxidoreductase (EC 1.3.1.43, 1.3.1.78, 1.3.1.79), encoded by kb|g.236164.CDS.76.

YgfZ|Methionine Biosynthesis|5-FCL-like protein|Acetyl-CoA pathway of CO2 fixation|One-carbon metabolism by tetrahydropterines|Serine-glyoxylate cycle
- NADP + 5-Methyltetrahydrofolate ⇌ H+ + NADPH + 5-10-Methylenetetrahydrofolate in the cytoplasm. 5-methyltetrahydrofolate:NADP+ oxidoreductase (EC 1.5.1.20, 1.7.99.5), encoded by kb|g.236164.CDS.558.
- NAD + 5-Methyltetrahydrofolate ⇌ H+ + NADH + 5-10-Methylenetetrahydrofolate in the cytoplasm. 5-methyltetrahydrofolate:NAD+ oxidoreductase (EC 1.5.1.20), encoded by kb|g.236164.CDS.558.

Branched-Chain Amino Acid Biosynthesis
- 2,3-Dihydroxy-isovalerate → H2O + 3-Methyl-2-oxobutanoate in the cytoplasm. 2,3-Dihydroxy-3-methylbutanoate hydro-lyase (EC 4.2.1.9), encoded by kb|g.236164.CDS.329 or kb|g.236164.CDS.715.
- 2,3-Dihydroxy-3-methylvalerate → H2O + 3MOP in the cytoplasm. (R)-2,3-Dihydroxy-3-methylpentanoate hydro-lyase (EC 4.2.1.9), encoded by kb|g.236164.CDS.329 or kb|g.236164.CDS.715.

Threonine and Homoserine Biosynthesis
- H2O + O-Phospho-L-homoserine → L-Threonine + H+ + Phosphate in the cytoplasm. O-Phospho-L-homoserine phospho-lyase (adding water) (EC 4.2.3.1, 4.2.99.2), encoded by kb|g.236164.CDS.358.
- H2O + 4-(Phosphonooxy)-threonine → H+ + Phosphate + 4-Hydroxy-L-threonine in the cytoplasm. O-Phospho-4-hydroxy-L-threonine phospho-lyase (adding water) (EC 4.2.3.1), encoded by kb|g.236164.CDS.358.

UDP-N-acetylmuramate from Fructose-6-phosphate Biosynthesis|Formaldehyde assimilation: Ribulose monophosphate pathway|Sialic Acid Metabolism
- D-fructose-6-phosphate + L-Glutamine ⇌ L-Glutamate + D-Glucosamine phosphate in the cytoplasm. L-Glutamine:D-fructose-6-phosphate aminotransferase (hexose (EC 2.6.1.16), encoded by kb|g.236164.CDS.204.

Threonine and Homoserine Biosynthesis|Phenylalanine synthesis|Proline, 4-hydroxyproline uptake and utilization|Aminotransferases:Aromatic Pathway and More, A work in progress|Glutamine, Glutamate, Aspartate and Asparagine Biosynthesis
- L-Aspartate + 2-Oxoglutarate ⇌ Oxaloacetate + L-Glutamate in the cytoplasm. L-Aspartate:2-oxoglutarate aminotransferase (EC 2.6.1.1), encoded by kb|g.236164.CDS.323 or kb|g.236164.CDS.435.
- 2-Oxoglutarate + 4-Hydroxy-L-glutamate ⇌ L-Glutamate + 4-Hydroxy-2-oxoglutarate in the cytoplasm. 4-Hydroxy-L-glutamate:2-oxoglutarate aminotransferase (EC 2.6.1.23, 2.6.1.1), encoded by kb|g.236164.CDS.323 or kb|g.236164.CDS.435.

Proline, 4-hydroxyproline uptake and utilization|Respiratory dehydrogenases 1
- FAD + L-Proline ⇌ 1-Pyrroline-5-carboxylate + FADH2 in the cytoplasm. Proline dehydrogenase (EC 1.5.99.8), encoded by kb|g.236164.CDS.296.
- FAD + trans-4-Hydroxy-L-proline ⇌ FADH2 + 3-Hydroxy-L-1-pyrroline-5-carboxylate in the cytoplasm. trans-4-Hydroxy-L-proline:NAD+ oxidoreductase (EC 1.5.1.12, 1.5.99.8, 1.5.-.-), encoded by kb|g.236164.CDS.296.

Methylglyoxal Metabolism|Glutathione-regulated potassium-efflux system and associated functions|Cobalt-zinc-cadmium resistance|Glutathione: Non-redox reactions
- H2O + (R)-S-Lactoylglutathione → H+ + GSH + D-Lactate in the cytoplasm. S-(2-Hydroxyacyl)glutathione hydrolase (EC 3.1.2.6), encoded by kb|g.236164.CDS.5.

Alanine biosynthesis|Pyruvate Alanine Serine Interconversions
- L-Alanine ⇌ D-Alanine in the cytoplasm. L-Alanine racemase (EC 5.1.1.1), encoded by kb|g.236164.CDS.202.

Tryptophan synthesis
- H+ + 1-(2-carboxyphenylamino)-1-deoxyribulose 5-phosphate → H2O + CO2 + Indoleglycerol phosphate in the cytoplasm. 1-(2-Carboxyphenylamino)-1-deoxy-D-ribulose-5-phosphate (EC 4.1.1.48), encoded by kb|g.236164.CDS.526.

Protein Acetylation and Deacetylation in Bacteria|Methylcitrate cycle|Propionate-CoA to Succinate Module
- CoA + ATP + Propionate ⇌ Phosphate + ADP + Propionyl-CoA in the cytoplasm. Propanoate:CoA ligase (ADP-forming) (EC 6.2.1.13), encoded by unknown gene and kb|g.236164.CDS.653.

Folate Biosynthesis|Folate Biosynthesis (Phoenix Copy)|Pentose phosphate pathway
- Sedoheptulose7-phosphate + Glyceraldehyde3-phosphate ⇌ D-fructose-6-phosphate + D-Erythrose4-phosphate in the cytoplasm. Sedoheptulose-7-phosphate:D-glyceraldehyde-3-phosphate (EC 2.2.1.2), encoded by kb|g.236164.CDS.553.

Stringent Response, (p)ppGpp metabolism
- ATP + GTP ⇌ AMP + Guanosine 5'-triphosphate,3'-diphosphate in the cytoplasm. ATP:GTP 3'-pyrophosphotransferase (EC 2.7.6.5), encoded by kb|g.236164.CDS.3.

Methionine Biosynthesis|Carbon monoxide induced hydrogenase
- 5-Methyltetrahydrofolate + Homocysteine ⇌ L-Methionine + Tetrahydrofolate in the cytoplasm. 5-Methyltetrahydrofolate:L-homocysteine S-methyltransferase (EC 2.1.1.13, 2.1.1.14), encoded by kb|g.236164.CDS.54.

Calvin-Benson cycle|2-phosphoglycolate salvage|Pentose phosphate pathway
- D-Ribulose5-phosphate ⇌ D-Xylulose5-phosphate in the cytoplasm. D-Ribulose-5-phosphate 3-epimerase (EC 5.1.3.1), encoded by kb|g.236164.CDS.37.

Common Pathway For Synthesis of Aromatic Compounds (DAHP synthase to chorismate)|Chorismate Synthesis|Quinate degradation
- 5-Dehydroquinate → H2O + 3-Dehydroshikimate in the cytoplasm. 3-Dehydroquinate hydro-lyase (EC 4.2.1.10), encoded by kb|g.236164.CDS.17.

Biogenesis of c-type cytochromes|YgfZ|TCA Cycle|Glyoxylate bypass|Homogentisate pathway of aromatic compound degradation|Glyoxylate Synthesis|Propionate-CoA to Succinate Module|Serine-glyoxylate cycle
- Isocitrate ⇌ H2O + cis-Aconitate in the cytoplasm. isocitrate hydro-lyase (EC 4.2.1.3), encoded by unknown gene and kb|g.236164.CDS.791.

Pyridoxin (Vitamin B6) Biosynthesis
- H2O + O2 + Pyridoxamine phosphate → H2O2 + NH3 + Pyridoxal phosphate in the cytoplasm. Pyridoxamine-5'-phosphate:oxygen oxidoreductase (deaminating) (EC 1.4.3.5), encoded by kb|g.236164.CDS.466.
- O2 + Pyridoxine phosphate → H2O2 + Pyridoxal phosphate in the cytoplasm. Pyridoxine 5-phosphate:oxygen oxidoreductase (deaminating) (EC 1.4.3.5), encoded by kb|g.236164.CDS.466.

Terminal cytochrome C oxidases|Terminal cytochrome C oxidases copy
- 6 H+ [cytoplasm] + 0.5 O2 [cytoplasm] + 2 Cytochrome c2+ [cytoplasm] ⇌ H2O [cytoplasm] + 4 H+ [extracellular] + 2 Cytochrome c3+ [cytoplasm]. cytochrome-c oxidase (H+/e- = 2) (EC 1.9.3.1, 1.9.3.1), encoded by unknown gene and kb|g.236164.CDS.291 and kb|g.236164.CDS.299 and kb|g.236164.CDS.300.
- 4 H+ + O2 + 4 Cytochrome c2+ ⇌ 2 H2O + 4 Cytochrome c3+ in the cytoplasm. Ferrocytochrome-c:oxygen oxidoreductase (EC 1.9.3.1), encoded by kb|g.236164.CDS.300 or kb|g.236164.CDS.299 or kb|g.236164.CDS.291.

Pyruvate metabolism I: anaplerotic reactions, PEP
- NADP + L-Malate → NADPH + CO2 + Pyruvate in the cytoplasm. (S)-Malate:NADP+ oxidoreductase(oxaloacetate-decarboxylating) (EC 1.1.1.38, 1.1.1.39, 1.1.1.40, 4.1.1.3), encoded by kb|g.236164.CDS.592.

Glutamine, Glutamate, Aspartate and Asparagine Biosynthesis|Ammonia assimilation
- NADP + 2 L-Glutamate ⇌ H+ + NADPH + L-Glutamine + 2-Oxoglutarate in the cytoplasm. L-Glutamate:NADP+ oxidoreductase (transaminating) (EC 1.4.1.13), encoded by kb|g.236164.CDS.534 and kb|g.236164.CDS.533.

Pyruvate metabolism I: anaplerotic reactions, PEP|Fermentations: Mixed acid|Serine-glyoxylate cycle
- 2 H+ + Phosphate + Oxaloacetate ⇌ H2O + CO2 + Phosphoenolpyruvate in the cytoplasm. Orthophosphate:oxaloacetate carboxyl-lyase (phosphorylating) (EC 4.1.1.31), encoded by kb|g.236164.CDS.266.

Murein hydrolase regulation and cell death|tRNA modification Bacteria|pyrimidine conversions
- H+ + H2O + Cytidine → NH3 + Uridine in the cytoplasm. Cytidine aminohydrolase (EC 3.5.4.5), encoded by kb|g.236164.CDS.171.
- H+ + H2O + Deoxycytidine → NH3 + Deoxyuridine in the cytoplasm. Deoxycytidine aminohydrolase (EC 3.5.4.14, 3.5.4.5), encoded by kb|g.236164.CDS.171.

Deoxyribose and Deoxynucleoside Catabolism|D-ribose utilization
- ATP + D-Ribose ⇌ ADP + ribose-5-phosphate in the cytoplasm. ATP:D-ribose 5-phosphotransferase (EC 2.7.1.15), encoded by kb|g.236164.CDS.134.
- ADP + deoxyribose-5-phosphate ⇌ ATP + Thyminose in the cytoplasm. Deoxyribokinase (EC 2.7.1.15), encoded by kb|g.236164.CDS.134.

Phenylalanine and Tyrosine Branches from Chorismate
- H+ + Prephenate → H2O + CO2 + Phenylpyruvate in the cytoplasm. Prephenate hydro-lyase (decarboxylating) (EC 4.2.1.51, 4.2.1.91), encoded by kb|g.236164.CDS.609.

Glycerolipid and Glycerophospholipid Metabolism in Bacteria|Glutaredoxins|Glycerol and Glycerol-3-phosphate Uptake and Utilization
- NADP + Glycerol-3-phosphate ⇌ H+ + NADPH + Glycerone-phosphate in the cytoplasm. sn-Glycerol-3-phosphate:NADP+ 2-oxidoreductase (EC 1.1.1.261, 1.1.1.94), encoded by kb|g.236164.CDS.404.
- NAD + Glycerol-3-phosphate ⇌ H+ + NADH + Glycerone-phosphate in the cytoplasm. sn-Glycerol-3-phosphate:NAD+ 2-oxidoreductase (EC 1.1.1.8, 1.1.1.94, 1.1.1.261), encoded by kb|g.236164.CDS.404.

De Novo Pyrimidine Synthesis|pyrimidine conversions
- PPi + UMP → Uracil + PRPP in the cytoplasm. UMP:pyrophosphate phosphoribosyltransferase (EC 2.4.2.9), encoded by kb|g.236164.CDS.21 and kb|g.236164.CDS.21.

Dehydrogenase complexes|Lipoic acid metabolism|Leucine Degradation and HMG-CoA Metabolism|Isoleucine degradation|Branched chain amino acid degradation regulons|Valine degradation
- Isovaleryl-CoA + Dihydrolipoamide ⇌ CoA + S-(3-Methylbutanoyl)-dihydrolipoamide-E in the cytoplasm. 3-methylbutanoyl-CoA:enzyme N6-(dihydrolipoyl)lysine (EC 2.3.1.168), encoded by kb|g.236164.CDS.312.

Fermentations: Lactate|Acetone Butanol Ethanol Synthesis|Glycerolipid and Glycerophospholipid Metabolism in Bacteria|Fermentations: Mixed acid
- NAD + Glycerol ⇌ H+ + NADH + D-Glyceraldehyde in the cytoplasm. Glycerol:NAD+ oxidoreductase (EC 1.1.1.1, 1.1.1.2, 1.1.1.21, 1.1.1.72), encoded by kb|g.236164.CDS.45.
- NAD + Ethanol ⇌ Acetaldehyde + H+ + NADH in the cytoplasm. Ethanol:NAD+ oxidoreductase (EC 1.1.1.1, 1.1.1.71), encoded by kb|g.236164.CDS.45.

De Novo Purine Biosynthesis|Purine conversions
- SAICAR ⇌ Fumarate + AICAR in the cytoplasm. 1-(5'-Phosphoribosyl)-5-amino-4-(N-succinocarboxamide)-imidazole (EC 4.3.2.2), encoded by kb|g.236164.CDS.650.
- Adenylosuccinate ⇌ Fumarate + AMP in the cytoplasm. N6-(1,2-Dicarboxyethyl)AMP AMP-lyase (EC 4.3.2.2), encoded by kb|g.236164.CDS.650.

Proline Synthesis|YgfZ|Proline, 4-hydroxyproline uptake and utilization
- NADP + Phosphate + L-Glutamate5-semialdehyde → NADPH + L-Glutamyl 5-phosphate in the cytoplasm. L-Glutamate-5-semialdehyde:NADP+ 5-oxidoreductase (phosphorylationg) (EC 1.2.1.41), encoded by kb|g.236164.CDS.719.

Pseudomonas quinolone signal PQS|Chorismate: Intermediate for synthesis of PAPA antibiotics, PABA, anthranilate, 3-hydroxyanthranilate and more.|Tryptophan synthesis
- Chorismate + NH3 → H+ + H2O + Pyruvate + Anthranilate in the cytoplasm. Chorismate pyruvate-lyase (amino-accepting) (EC 4.1.3.27), encoded by kb|g.236164.CDS.613 and kb|g.236164.CDS.829.
- Chorismate + L-Glutamine → H+ + L-Glutamate + Pyruvate + Anthranilate in the cytoplasm. Chorismate pyruvate-lyase (amino-accepting) (EC 4.1.3.27), encoded by kb|g.236164.CDS.613 and kb|g.236164.CDS.829.